A KEGG organism pathway
Organism: Prosthecochloris sp. SCSIO W1103 (Prokaryotes > Bacteria > Chlorobiota > Prosthecochloris)
Derived from the reference map by orthology, which does not show that the pathway is active here.
Only part of this genome's gene assignments is listed here.

Reaction sequence 1 (genes listed for only part of it):
Step 1: Sulfur-carrier protein => Adenylyl-[sulfur-carrier protein]. Reaction R07459.
Step 2: Adenylyl-[sulfur-carrier protein] => Thiocarboxy-[sulfur-carrier protein]. Reaction R07461.
Step 3: New starting compound: L-Tyrosine => Iminoglycine. L-Tyrosine + S-Adenosyl-L-methionine + Reduced acceptor <=> Iminoglycine + 4-Cresol + 5'-Deoxyadenosine + L-Methionine + Acceptor (R10246, EC 4.1.99.19). Catalysed by 2-iminoacetate synthase: thiH (OO005_06940).
Step 4: 1-Deoxy-D-xylulose 5-phosphate + Iminoglycine + Thiocarboxy-[sulfur-carrier protein] => 2-[(2R,5Z)-2-Carboxy-4-methylthiazol-5(2H)-ylidene]ethyl phosphate. 1-Deoxy-D-xylulose 5-phosphate + Iminoglycine + Thiocarboxy-[sulfur-carrier protein] <=> 2-[(2R,5Z)-2-Carboxy-4-methylthiazol-5(2H)-ylidene]ethyl phosphate + Sulfur-carrier protein + 2 H2O (R10247, EC 2.8.1.10). Catalysed by thiazole synthase: OO005_06935.
Step 5: 2-[(2R,5Z)-2-Carboxy-4-methylthiazol-5(2H)-ylidene]ethyl phosphate => 2-(2-Carboxy-4-methylthiazol-5-yl)ethyl phosphate. Reaction R09977.
Step 6: New starting compound: Aminoimidazole ribotide => 4-Amino-2-methyl-5-(phosphooxymethyl)pyrimidine. Aminoimidazole ribotide + S-Adenosyl-L-methionine <=> 4-Amino-2-methyl-5-(phosphooxymethyl)pyrimidine + 5'-Deoxyadenosine + L-Methionine + Formate + CO (R03472, EC 4.1.99.17). Catalysed by phosphomethylpyrimidine synthase: thiC (OO005_08400).
Step 7: 4-Amino-2-methyl-5-(phosphooxymethyl)pyrimidine => 4-Amino-5-hydroxymethyl-2-methylpyrimidine diphosphate. ATP + 4-Amino-2-methyl-5-(phosphooxymethyl)pyrimidine <=> ADP + 4-Amino-5-hydroxymethyl-2-methylpyrimidine diphosphate (R04509, EC 2.7.4.7). Catalysed by hydroxymethylpyrimidine/phosphomethylpyrimidine kinase: thiD (OO005_05355).
Step 8: 4-Amino-5-hydroxymethyl-2-methylpyrimidine diphosphate + 2-(2-Carboxy-4-methylthiazol-5-yl)ethyl phosphate => Thiamin monophosphate. Reaction R10712.
Step 9: Thiamin monophosphate => Thiamin diphosphate. ATP + Thiamin monophosphate <=> ADP + Thiamin diphosphate (R00617, EC 2.7.4.16). Catalysed by thiamine-monophosphate kinase: thiL (OO005_11320).

Further reactions:
  Thiamin monophosphate => Thiamine. Thiamin monophosphate + H2O <=> Thiamine + Orthophosphate (R02135, EC 3.1.3.1, 3.1.3.100). Catalysed by alkaline phosphatase: OO005_10370, OO005_12615; ribosome biogenesis GTPase / thiamine phosphate phosphatase: rsgA (OO005_02325), rsgA (OO005_12200).
  4-Amino-5-hydroxymethyl-2-methylpyrimidine => 4-Amino-2-methyl-5-(phosphooxymethyl)pyrimidine. ATP + 4-Amino-5-hydroxymethyl-2-methylpyrimidine <=> ADP + 4-Amino-2-methyl-5-(phosphooxymethyl)pyrimidine (R03471, EC 2.7.1.49). Catalysed by hydroxymethylpyrimidine/phosphomethylpyrimidine kinase: thiD.
  Thiamin diphosphate => Thiamin monophosphate. Thiamin diphosphate + H2O <=> Thiamin monophosphate + Orthophosphate (R00615, EC 3.6.1.-). Catalysed by ribosome biogenesis GTPase / thiamine phosphate phosphatase: rsgA.
  Thiamin diphosphate => Thiamin triphosphate. Thiamin diphosphate + ADP <=> Thiamin triphosphate + AMP (R11319, EC 2.7.4.3). Catalysed by adenylate kinase: adk (OO005_06210).
  D-Glyceraldehyde 3-phosphate + Pyruvate => 1-Deoxy-D-xylulose 5-phosphate. Pyruvate + D-Glyceraldehyde 3-phosphate <=> 1-Deoxy-D-xylulose 5-phosphate + CO2 (R05636, EC 2.2.1.7). Catalysed by 1-deoxy-D-xylulose-5-phosphate synthase: dxs (OO005_03265).

Name of this pathway: Thiamine metabolism - Prosthecochloris sp. SCSIO W1103
KEGG pathway proi00730
Class: Metabolism > Metabolism of cofactors and vitamins
